A KEGG organism pathway
Organism: Halopseudomonas maritima (Prokaryotes > Bacteria > other Gammaproteobacteria > Halopseudomonas) (part 1 of 3)
The steps and any description are KEGG's general ones. This genome's genes are matched to them by orthology.

## Reaction sequence 1
(1) Pyruvate <=> (S)-2-Acetolactate. (S)-2-Acetolactate + CO2 <=> 2 Pyruvate (R00226, EC 2.2.1.6). Catalysed by acetolactate synthase I/II/III large subunit: HV822_11895; acetolactate synthase I/III small subunit: ilvN (HV822_11900).
(2) (S)-2-Acetolactate <=> 3-Hydroxy-3-methyl-2-oxobutanoic acid (R05071, EC 1.1.1.86). Catalysed by ketol-acid reductoisomerase: ilvC (HV822_11905).
(3) 3-Hydroxy-3-methyl-2-oxobutanoic acid <=> (R)-2,3-Dihydroxy-3-methylbutanoate. (R)-2,3-Dihydroxy-3-methylbutanoate + NADP+ <=> 3-Hydroxy-3-methyl-2-oxobutanoic acid + NADPH + H+ (R04440, EC 1.1.1.86). Catalysed by ketol-acid reductoisomerase: ilvC.
  Alternative to steps 2-3: (S)-2-Acetolactate => (R)-2,3-Dihydroxy-3-methylbutanoate. (R)-2,3-Dihydroxy-3-methylbutanoate + NADP+ <=> (S)-2-Acetolactate + NADPH + H+ (R04439, EC 1.1.1.86). Catalysed by ketol-acid reductoisomerase: ilvC.
(4) (R)-2,3-Dihydroxy-3-methylbutanoate <=> 3-Methyl-2-oxobutanoic acid. (R)-2,3-Dihydroxy-3-methylbutanoate <=> 3-Methyl-2-oxobutanoic acid + H2O (R04441, EC 4.2.1.9). Catalysed by dihydroxy-acid dehydratase: ilvD (HV822_05660).
(5) 3-Methyl-2-oxobutanoic acid <=> L-Valine. L-Valine + 2-Oxoglutarate <=> 3-Methyl-2-oxobutanoic acid + L-Glutamate (R01214, EC 2.6.1.42). Catalysed by branched-chain amino acid aminotransferase: HV822_13655.
(6) New starting compound: 2-Oxobutanoate <=> (S)-2-Aceto-2-hydroxybutanoate. Pyruvate + 2-Oxobutanoate <=> (S)-2-Aceto-2-hydroxybutanoate + CO2 (R08648, EC 2.2.1.6). Catalysed by acetolactate synthase I/II/III large subunit: HV822_11895; acetolactate synthase I/III small subunit: ilvN.
(7) (S)-2-Aceto-2-hydroxybutanoate <=> (R)-3-Hydroxy-3-methyl-2-oxopentanoate (R05069, EC 1.1.1.86). Catalysed by ketol-acid reductoisomerase: ilvC.
(8) (R)-3-Hydroxy-3-methyl-2-oxopentanoate <=> (R)-2,3-Dihydroxy-3-methylpentanoate. (R)-2,3-Dihydroxy-3-methylpentanoate + NADP+ <=> (R)-3-Hydroxy-3-methyl-2-oxopentanoate + NADPH + H+ (R05068, EC 1.1.1.86). Catalysed by ketol-acid reductoisomerase: ilvC.
(9) (R)-2,3-Dihydroxy-3-methylpentanoate <=> (S)-3-Methyl-2-oxopentanoic acid. (R)-2,3-Dihydroxy-3-methylpentanoate <=> (S)-3-Methyl-2-oxopentanoic acid + H2O (R05070, EC 4.2.1.9). Catalysed by dihydroxy-acid dehydratase: ilvD.
(10) (S)-3-Methyl-2-oxopentanoic acid <=> L-Isoleucine. L-Isoleucine + 2-Oxoglutarate <=> (S)-3-Methyl-2-oxopentanoic acid + L-Glutamate (R02199, EC 2.6.1.42). Catalysed by branched-chain amino acid aminotransferase: HV822_13655.

## Reaction sequence 2
(1) 5-Phospho-alpha-D-ribose 1-diphosphate <=> 1-(5-Phospho-D-ribosyl)-ATP. 1-(5-Phospho-D-ribosyl)-ATP + Diphosphate <=> ATP + 5-Phospho-alpha-D-ribose 1-diphosphate (R01071, EC 2.4.2.17). Catalysed by ATP phosphoribosyltransferase: hisG (HV822_12795); ATP phosphoribosyltransferase regulatory subunit: HV822_13955.
(2) 1-(5-Phospho-D-ribosyl)-ATP <=> Phosphoribosyl-AMP. 1-(5-Phospho-D-ribosyl)-ATP + H2O <=> Phosphoribosyl-AMP + Diphosphate (R04035, EC 3.6.1.31). Catalysed by phosphoribosyl-ATP pyrophosphohydrolase: HV822_07310.
(3) Phosphoribosyl-AMP <=> 5-(5-Phospho-D-ribosylaminoformimino)-1-(5-phosphoribosyl)-imidazole-4-carboxamide. Phosphoribosyl-AMP + H2O <=> 5-(5-Phospho-D-ribosylaminoformimino)-1-(5-phosphoribosyl)-imidazole-4-carboxamide (R04037, EC 3.5.4.19). Catalysed by phosphoribosyl-AMP cyclohydrolase: hisI (HV822_07305).
(4) 5-(5-Phospho-D-ribosylaminoformimino)-1-(5-phosphoribosyl)-imidazole-4-carboxamide <=> N-(5'-Phospho-D-1'-ribulosylformimino)-5-amino-1-(5''-phospho-D-ribosyl)-4-imidazolecarboxamide (R04640, EC 5.3.1.16). Catalysed by phosphoribosylformimino-5-aminoimidazole carboxamide ribotide isomerase: hisA (HV822_10520).
(5) N-(5'-Phospho-D-1'-ribulosylformimino)-5-amino-1-(5''-phospho-D-ribosyl)-4-imidazolecarboxamide <=> D-erythro-1-(Imidazol-4-yl)glycerol 3-phosphate. N-(5'-Phospho-D-1'-ribulosylformimino)-5-amino-1-(5''-phospho-D-ribosyl)-4-imidazolecarboxamide + L-Glutamine <=> D-erythro-1-(Imidazol-4-yl)glycerol 3-phosphate + 1-(5'-Phosphoribosyl)-5-amino-4-imidazolecarboxamide + L-Glutamate (R04558, EC 4.3.2.10). Catalysed by imidazole glycerol-phosphate synthase subunit HisF: hisF (HV822_10515); imidazole glycerol-phosphate synthase subunit HisH: hisH (HV822_10525).
(6) D-erythro-1-(Imidazol-4-yl)glycerol 3-phosphate <=> 3-(Imidazol-4-yl)-2-oxopropyl phosphate. D-erythro-1-(Imidazol-4-yl)glycerol 3-phosphate <=> 3-(Imidazol-4-yl)-2-oxopropyl phosphate + H2O (R03457, EC 4.2.1.19). Catalysed by imidazoleglycerol-phosphate dehydratase: hisB (HV822_10530).
(7) 3-(Imidazol-4-yl)-2-oxopropyl phosphate <=> L-Histidinol phosphate. L-Histidinol phosphate + 2-Oxoglutarate <=> 3-(Imidazol-4-yl)-2-oxopropyl phosphate + L-Glutamate (R03243, EC 2.6.1.9). Catalysed by histidinol-phosphate aminotransferase: hisC (HV822_02650), hisC (HV822_12805).
(8) L-Histidinol phosphate <=> L-Histidinol. L-Histidinol phosphate + H2O <=> L-Histidinol + Orthophosphate (R03013, EC 3.1.3.15). Catalysed by histidinol-phosphatase: HV822_05705.
(9) L-Histidinol <=> L-Histidinal. L-Histidinol + NAD+ <=> L-Histidinal + NADH + H+ (R03012, EC 1.1.1.23). Catalysed by histidinol dehydrogenase: hisD (HV822_12800).
(10) L-Histidinal <=> L-Histidine. L-Histidinal + H2O + NAD+ <=> L-Histidine + NADH + H+ (R01163, EC 1.1.1.23). Catalysed by histidinol dehydrogenase: hisD.

## Reaction sequence 3
(1) L-Glutamate <=> L-Glutamyl-tRNA(Glu). tRNA(Glu) + L-Glutamate + ATP <=> L-Glutamyl-tRNA(Glu) + Diphosphate + AMP (R05578, EC 6.1.1.17). Catalysed by glutamyl-tRNA synthetase: gltX (HV822_00810).
(2) L-Glutamyl-tRNA(Glu) <=> (S)-4-Amino-5-oxopentanoate. L-Glutamyl-tRNA(Glu) + NADPH + H+ <=> (S)-4-Amino-5-oxopentanoate + tRNA(Glu) + NADP+ (R04109, EC 1.2.1.70). Catalysed by glutamyl-tRNA reductase: hemA (HV822_12200).
(3) (S)-4-Amino-5-oxopentanoate <=> 5-Aminolevulinate. 5-Aminolevulinate <=> (S)-4-Amino-5-oxopentanoate (R02272, EC 5.4.3.8). Catalysed by glutamate-1-semialdehyde 2,1-aminomutase: hemL (HV822_14280).
(4) 5-Aminolevulinate <=> Porphobilinogen. 2 5-Aminolevulinate <=> Porphobilinogen + 2 H2O (R00036, EC 4.2.1.24). Catalysed by porphobilinogen synthase: hemB (HV822_10430).
(5) Porphobilinogen <=> Hydroxymethylbilane. 4 Porphobilinogen + H2O <=> Hydroxymethylbilane + 4 Ammonia (R00084, EC 2.5.1.61). Catalysed by hydroxymethylbilane synthase: hemC (HV822_10375).
(6) Hydroxymethylbilane <=> Uroporphyrinogen III. Hydroxymethylbilane <=> Uroporphyrinogen III + H2O (R03165, EC 4.2.1.75). Catalysed by uroporphyrinogen-III synthase: HV822_04490, HV822_10380.
(7) Uroporphyrinogen III <=> Coproporphyrinogen III. Uroporphyrinogen III <=> Coproporphyrinogen III + 4 CO2 (R03197, EC 4.1.1.37). Catalysed by uroporphyrinogen decarboxylase: hemE (HV822_10830).
(8) Coproporphyrinogen III <=> Protoporphyrinogen IX. Coproporphyrinogen III + Oxygen <=> Protoporphyrinogen IX + 2 CO2 + 2 H2O (R03220, EC 1.3.3.3). Catalysed by coproporphyrinogen III oxidase: hemF (HV822_08435). Alternatively: Coproporphyrinogen III + 2 S-Adenosyl-L-methionine <=> Protoporphyrinogen IX + 2 CO2 + 2 L-Methionine + 2 5'-Deoxyadenosine (R06895, EC 1.3.98.3). Catalysed by oxygen-independent coproporphyrinogen III oxidase: hemN (HV822_15130).
(9) Protoporphyrinogen IX => Protoporphyrin. Protoporphyrinogen IX + 3 Acceptor <=> Protoporphyrin + 3 Reduced acceptor (R12605, EC 1.3.99.-). Catalysed by protoporphyrinogen IX oxidase: hemJ (HV822_06635).
(10) Protoporphyrin <=> Heme. Protoporphyrin + Fe2+ <=> Heme + 2 H+ (R00310, EC 4.98.1.1). Catalysed by protoporphyrin/coproporphyrin ferrochelatase: hemH (HV822_12280).

## Reaction sequence 4
(1) GTP <=> 2,5-Diamino-6-(5-phospho-D-ribosylamino)pyrimidin-4(3H)-one. GTP + 4 H2O <=> Formate + 2,5-Diamino-6-(5-phospho-D-ribosylamino)pyrimidin-4(3H)-one + 2 Orthophosphate (R00425, EC 3.5.4.25). Catalysed by GTP cyclohydrolase II: ribA (HV822_06745); 3,4-dihydroxy 2-butanone 4-phosphate synthase / GTP cyclohydrolase II: ribB (HV822_06775).
(2) 2,5-Diamino-6-(5-phospho-D-ribosylamino)pyrimidin-4(3H)-one <=> 5-Amino-6-(5'-phosphoribosylamino)uracil. 2,5-Diamino-6-(5-phospho-D-ribosylamino)pyrimidin-4(3H)-one + H2O <=> 5-Amino-6-(5'-phosphoribosylamino)uracil + Ammonia (R03459, EC 3.5.4.26). Catalysed by diaminohydroxyphosphoribosylaminopyrimidine deaminase / 5-amino-6-(5-phosphoribosylamino)uracil reductase: ribD (HV822_06790).
(3) 5-Amino-6-(5'-phosphoribosylamino)uracil <=> 5-Amino-6-(5'-phospho-D-ribitylamino)uracil. 5-Amino-6-(5'-phospho-D-ribitylamino)uracil + NADP+ <=> 5-Amino-6-(5'-phosphoribosylamino)uracil + NADPH + H+ (R03458, EC 1.1.1.193). Catalysed by diaminohydroxyphosphoribosylaminopyrimidine deaminase / 5-amino-6-(5-phosphoribosylamino)uracil reductase: ribD.
(4) 5-Amino-6-(5'-phospho-D-ribitylamino)uracil <=> 5-Amino-6-(1-D-ribitylamino)uracil. 5-Amino-6-(5'-phospho-D-ribitylamino)uracil + H2O <=> 5-Amino-6-(1-D-ribitylamino)uracil + Orthophosphate (R07280, EC 3.1.3.104). Catalysed by FMN hydrolase / 5-amino-6-(5-phospho-D-ribitylamino)uracil phosphatase: HV822_10075.
(5) New starting compound: D-Ribulose 5-phosphate <=> L-3,4-Dihydroxybutan-2-one 4-phosphate. D-Ribulose 5-phosphate <=> L-3,4-Dihydroxybutan-2-one 4-phosphate + Formate (R07281, EC 4.1.99.12). Catalysed by 3,4-dihydroxy 2-butanone 4-phosphate synthase / GTP cyclohydrolase II: ribB.
(6) 5-Amino-6-(1-D-ribitylamino)uracil + L-3,4-Dihydroxybutan-2-one 4-phosphate <=> 6,7-Dimethyl-8-(D-ribityl)lumazine. 5-Amino-6-(1-D-ribitylamino)uracil + L-3,4-Dihydroxybutan-2-one 4-phosphate <=> 6,7-Dimethyl-8-(D-ribityl)lumazine + 2 H2O + Orthophosphate (R04457, EC 2.5.1.78). Catalysed by 6,7-dimethyl-8-ribityllumazine synthase: ribE (HV822_06770), HV822_17555.
(7) 6,7-Dimethyl-8-(D-ribityl)lumazine <=> Riboflavin. 2 6,7-Dimethyl-8-(D-ribityl)lumazine <=> Riboflavin + 5-Amino-6-(1-D-ribitylamino)uracil (R00066, EC 2.5.1.9). Catalysed by riboflavin synthase: HV822_06780.
(8) Riboflavin <=> FMN. ATP + Riboflavin <=> ADP + FMN (R00549, EC 2.7.1.26). Catalysed by riboflavin kinase / FMN adenylyltransferase: ribF (HV822_04605).
(9) FMN <=> FAD. ATP + FMN <=> Diphosphate + FAD (R00161, EC 2.7.7.2). Catalysed by riboflavin kinase / FMN adenylyltransferase: ribF.

## Reaction sequence 5
(1) Chorismate <=> 4-Hydroxybenzoate. 4-Hydroxybenzoate + Pyruvate <=> Chorismate (R01302, EC 4.1.3.40). Catalysed by chorismate lyase: HV822_09130.
(2) 4-Hydroxybenzoate + all-trans-Polyprenyl diphosphate <=> 4-Hydroxy-3-polyprenylbenzoate. all-trans-Polyprenyl diphosphate + 4-Hydroxybenzoate <=> 4-Hydroxy-3-polyprenylbenzoate + Diphosphate (R05000, EC 2.5.1.39). Catalysed by 4-hydroxybenzoate polyprenyltransferase: ubiA (HV822_09125).
(3) 4-Hydroxy-3-polyprenylbenzoate <=> 2-Polyprenylphenol. 2-Polyprenylphenol + CO2 <=> 4-Hydroxy-3-polyprenylbenzoate (R04985, EC 4.1.1.98). Catalysed by 4-hydroxy-3-polyprenylbenzoate decarboxylase: ubiD (HV822_10405); flavin prenyltransferase: HV822_14120.
(4) 2-Polyprenylphenol <=> 2-Polyprenyl-6-hydroxyphenol. 2-Polyprenylphenol + NADPH + H+ + Oxygen <=> 2-Polyprenyl-6-hydroxyphenol + NADP+ + H2O (R08768, EC 1.14.13.240). Catalysed by 2-polyprenylphenol 6-hydroxylase: HV822_05805.
(5) 2-Polyprenyl-6-hydroxyphenol <=> 2-Polyprenyl-6-methoxyphenol. 2-Polyprenyl-6-hydroxyphenol + S-Adenosyl-L-methionine <=> 2-Polyprenyl-6-methoxyphenol + S-Adenosyl-L-homocysteine (R08769, EC 2.1.1.222). Catalysed by 2-polyprenyl-6-hydroxyphenyl methylase / 3-demethylubiquinone-9 3-methyltransferase: ubiG (HV822_02680).
(6) 2-Polyprenyl-6-methoxyphenol <=> 2-Methoxy-6-all-trans-polyprenyl-1,4-benzoquinol. 2-Polyprenyl-6-methoxyphenol + Oxygen <=> 2-Methoxy-6-all-trans-polyprenyl-1,4-benzoquinol + H2O (R12658, EC 1.14.13.-). Catalysed by 2-octaprenyl-6-methoxyphenol hydroxylase: ubiH (HV822_05810).
(7) 2-Methoxy-6-all-trans-polyprenyl-1,4-benzoquinol <=> 5-Methoxy-2-methyl-3-(all-trans-polyprenyl)benzene-1,4-diol. S-Adenosyl-L-methionine + 2-Methoxy-6-all-trans-polyprenyl-1,4-benzoquinol <=> S-Adenosyl-L-homocysteine + 5-Methoxy-2-methyl-3-(all-trans-polyprenyl)benzene-1,4-diol (R09737, EC 2.1.1.201). Catalysed by demethylmenaquinone methyltransferase / 2-methoxy-6-polyprenyl-1,4-benzoquinol methylase: ubiE (HV822_07290).
(8) 5-Methoxy-2-methyl-3-(all-trans-polyprenyl)benzene-1,4-diol <=> 3-Demethylubiquinol. 5-Methoxy-2-methyl-3-(all-trans-polyprenyl)benzene-1,4-diol + Reduced acceptor + Oxygen <=> 3-Demethylubiquinol + Acceptor + H2O (R12067, EC 1.14.99.60). Catalysed by 3-demethoxyubiquinol 3-hydroxylase: coq7 (HV822_06650).
(9) 3-Demethylubiquinol <=> Ubiquinol. S-Adenosyl-L-methionine + 3-Demethylubiquinol <=> S-Adenosyl-L-homocysteine + Ubiquinol (R12657, EC 2.1.1.64). Catalysed by 2-polyprenyl-6-hydroxyphenyl methylase / 3-demethylubiquinone-9 3-methyltransferase: ubiG.

## Reaction sequence 6
(1) L-Glutamyl-tRNA(Glu) <=> (S)-4-Amino-5-oxopentanoate. Reaction R04109 (hemA), as in step 2 of reaction sequence 3.
(2) (S)-4-Amino-5-oxopentanoate <=> 5-Aminolevulinate. Reaction R02272 (hemL), as in step 3 of reaction sequence 3.
(3) 5-Aminolevulinate <=> Porphobilinogen. Reaction R00036 (hemB), as in step 4 of reaction sequence 3.
(4) Porphobilinogen <=> Hydroxymethylbilane. Reaction R00084 (hemC), as in step 5 of reaction sequence 3.
(5) Hydroxymethylbilane <=> Uroporphyrinogen III. Reaction R03165 (HV822_04490, HV822_10380), as in step 6 of reaction sequence 3.
(6) Uroporphyrinogen III <=> Precorrin 2. 2 S-Adenosyl-L-methionine + Uroporphyrinogen III <=> 2 S-Adenosyl-L-homocysteine + Precorrin 2 (R03194, EC 2.1.1.107). Catalysed by uroporphyrin-III C-methyltransferase / precorrin-2 dehydrogenase / sirohydrochlorin ferrochelatase: cysG (HV822_00265); uroporphyrin-III C-methyltransferase: cobA (HV822_00625).
(7) Precorrin 2 <=> Sirohydrochlorin. Precorrin 2 + NAD+ <=> Sirohydrochlorin + NADH + H+ (R03947, EC 1.3.1.76). Catalysed by uroporphyrin-III C-methyltransferase / precorrin-2 dehydrogenase / sirohydrochlorin ferrochelatase: cysG.
(8) Sirohydrochlorin <=> Siroheme. Siroheme + 2 H+ <=> Fe2+ + Sirohydrochlorin (R02864, EC 4.99.1.4). Catalysed by uroporphyrin-III C-methyltransferase / precorrin-2 dehydrogenase / sirohydrochlorin ferrochelatase: cysG.

## Reaction sequence 7
(1) Chorismate <=> 4-Hydroxybenzoate. Reaction R01302 (HV822_09130), as in step 1 of reaction sequence 5.
(2) 4-Hydroxybenzoate + all-trans-Polyprenyl diphosphate <=> 4-Hydroxy-3-polyprenylbenzoate. Reaction R05000 (ubiA), as in step 2 of reaction sequence 5.
(3) 4-Hydroxy-3-polyprenylbenzoate <=> 2-Polyprenylphenol. Reaction R04985 (ubiD, HV822_14120), as in step 3 of reaction sequence 5.
(4) 2-Polyprenylphenol <=> 2-Polyprenyl-6-hydroxyphenol. 2-Polyprenylphenol + Prephenate + Acceptor <=> 2-Polyprenyl-6-hydroxyphenol + Phenylpyruvate + CO2 + Reduced acceptor (R13439, EC 1.97.1.15). Catalysed by 2-(all-trans-polyprenyl)phenol 6-hydroxylase (prephenate) UbiU: HV822_06280; 2-(all-trans-polyprenyl)phenol 6-hydroxylase (prephenate) UbiV: HV822_06275.
(5) 2-Polyprenyl-6-hydroxyphenol <=> 2-Polyprenyl-6-methoxyphenol. Reaction R08769 (ubiG), as in step 5 of reaction sequence 5.
(6) 2-Polyprenyl-6-methoxyphenol <=> 2-Methoxy-6-all-trans-polyprenyl-1,4-benzoquinol. 2-Polyprenyl-6-methoxyphenol + Prephenate + Acceptor <=> 2-Methoxy-6-all-trans-polyprenyl-1,4-benzoquinol + Phenylpyruvate + CO2 + Reduced acceptor (R13440, EC 1.97.1.15). Catalysed by 2-(all-trans-polyprenyl)phenol 6-hydroxylase (prephenate) UbiU: HV822_06280; 2-(all-trans-polyprenyl)phenol 6-hydroxylase (prephenate) UbiV: HV822_06275.
(7) 2-Methoxy-6-all-trans-polyprenyl-1,4-benzoquinol <=> 5-Methoxy-2-methyl-3-(all-trans-polyprenyl)benzene-1,4-diol. Reaction R09737 (ubiE), as in step 7 of reaction sequence 5.
(8) 5-Methoxy-2-methyl-3-(all-trans-polyprenyl)benzene-1,4-diol <=> 3-Demethylubiquinol. 5-Methoxy-2-methyl-3-(all-trans-polyprenyl)benzene-1,4-diol + Prephenate + Acceptor <=> 3-Demethylubiquinol + Phenylpyruvate + CO2 + Reduced acceptor (R13441, EC 1.97.1.15). Catalysed by 2-(all-trans-polyprenyl)phenol 6-hydroxylase (prephenate) UbiU: HV822_06280; 2-(all-trans-polyprenyl)phenol 6-hydroxylase (prephenate) UbiV: HV822_06275.
(9) 3-Demethylubiquinol <=> Ubiquinol. Reaction R12657 (ubiG), as in step 9 of reaction sequence 5.

## Reaction sequence 8
(1) Phosphoenolpyruvate + D-Erythrose 4-phosphate <=> 2-Dehydro-3-deoxy-D-arabino-heptonate 7-phosphate. Phosphoenolpyruvate + D-Erythrose 4-phosphate + H2O <=> 2-Dehydro-3-deoxy-D-arabino-heptonate 7-phosphate + Orthophosphate (R01826, EC 2.5.1.54). Catalysed by 3-deoxy-7-phosphoheptulonate synthase: HV822_00905, HV822_15580.
(2) 2-Dehydro-3-deoxy-D-arabino-heptonate 7-phosphate <=> 3-Dehydroquinate. 2-Dehydro-3-deoxy-D-arabino-heptonate 7-phosphate <=> 3-Dehydroquinate + Orthophosphate (R03083, EC 4.2.3.4). Catalysed by 3-dehydroquinate synthase: aroB (HV822_10810).
(3) 3-Dehydroquinate <=> 3-Dehydroshikimate. 3-Dehydroquinate <=> 3-Dehydroshikimate + H2O (R03084, EC 4.2.1.10). Catalysed by 3-dehydroquinate dehydratase II: aroQ (HV822_14060).
(4) 3-Dehydroshikimate <=> Shikimate. Shikimate + NADP+ <=> 3-Dehydroshikimate + NADPH + H+ (R02413, EC 1.1.1.25). Catalysed by shikimate dehydrogenase: aroE (HV822_08430).
(5) Shikimate <=> Shikimate 3-phosphate. ATP + Shikimate <=> ADP + Shikimate 3-phosphate (R02412, EC 2.7.1.71). Catalysed by shikimate kinase: aroK (HV822_10805).
(6) Shikimate 3-phosphate <=> 5-O-(1-Carboxyvinyl)-3-phosphoshikimate. Phosphoenolpyruvate + Shikimate 3-phosphate <=> Orthophosphate + 5-O-(1-Carboxyvinyl)-3-phosphoshikimate (R03460, EC 2.5.1.19). Catalysed by cyclohexadieny/prephenate dehydrogenase / 3-phosphoshikimate 1-carboxyvinyltransferase: HV822_02645.
(7) 5-O-(1-Carboxyvinyl)-3-phosphoshikimate <=> Chorismate. 5-O-(1-Carboxyvinyl)-3-phosphoshikimate <=> Chorismate + Orthophosphate (R01714, EC 4.2.3.5). Catalysed by chorismate synthase: aroC (HV822_01830).

## Reaction sequence 9
(1) Chorismate <=> Anthranilate. Chorismate + Ammonia <=> Anthranilate + Pyruvate + H2O (R00985, EC 4.1.3.27). Catalysed by anthranilate synthase component I: trpE (HV822_11185); anthranilate synthase component II: HV822_11190. Alternatively: Chorismate + L-Glutamine <=> Anthranilate + Pyruvate + L-Glutamate (R00986, EC 4.1.3.27). Catalysed by anthranilate synthase component I: trpE; anthranilate synthase component II: HV822_11190.
(2) Anthranilate <=> N-(5-Phospho-D-ribosyl)anthranilate. N-(5-Phospho-D-ribosyl)anthranilate + Diphosphate <=> Anthranilate + 5-Phospho-alpha-D-ribose 1-diphosphate (R01073, EC 2.4.2.18). Catalysed by anthranilate phosphoribosyltransferase: trpD (HV822_11195).
(3) N-(5-Phospho-D-ribosyl)anthranilate <=> 1-(2-Carboxyphenylamino)-1-deoxy-D-ribulose 5-phosphate (R03509, EC 5.3.1.24). Catalysed by phosphoribosylanthranilate isomerase: HV822_01750.
(4) 1-(2-Carboxyphenylamino)-1-deoxy-D-ribulose 5-phosphate <=> Indoleglycerol phosphate. 1-(2-Carboxyphenylamino)-1-deoxy-D-ribulose 5-phosphate <=> Indoleglycerol phosphate + CO2 + H2O (R03508, EC 4.1.1.48). Catalysed by indole-3-glycerol phosphate synthase: trpC (HV822_11200).
(5) Indoleglycerol phosphate <=> L-Tryptophan. L-Serine + Indoleglycerol phosphate <=> L-Tryptophan + D-Glyceraldehyde 3-phosphate + H2O (R02722, EC 4.2.1.20). Catalysed by tryptophan synthase alpha chain: trpA (HV822_01740), trpA (HV822_08425); tryptophan synthase beta chain: trpB (HV822_01745), trpB (HV822_02075), trpB (HV822_08420).

## Reaction sequence 10
(1) L-Aspartate <=> 4-Phospho-L-aspartate. ATP + L-Aspartate <=> ADP + 4-Phospho-L-aspartate (R00480, EC 2.7.2.4). Catalysed by aspartate kinase: HV822_03065, HV822_14805.
(2) 4-Phospho-L-aspartate <=> L-Aspartate 4-semialdehyde. L-Aspartate 4-semialdehyde + Orthophosphate + NADP+ <=> 4-Phospho-L-aspartate + NADPH + H+ (R02291, EC 1.2.1.11). Catalysed by aspartate-semialdehyde dehydrogenase: asd (HV822_01770).
(3) L-Aspartate 4-semialdehyde <=> L-Homoserine. L-Homoserine + NAD+ <=> L-Aspartate 4-semialdehyde + NADH + H+ (R01773, EC 1.1.1.3). Catalysed by homoserine dehydrogenase: HV822_13035. Alternatively: L-Homoserine + NADP+ <=> L-Aspartate 4-semialdehyde + NADPH + H+ (R01775, EC 1.1.1.3). Catalysed by homoserine dehydrogenase: HV822_13035.
(4) L-Homoserine <=> O-Phospho-L-homoserine. ATP + L-Homoserine <=> ADP + O-Phospho-L-homoserine (R01771, EC 2.7.1.39). Catalysed by phosphoserine / homoserine phosphotransferase: thrH (HV822_00880); homoserine kinase type II: HV822_07640.
(5) O-Phospho-L-homoserine <=> L-Threonine. O-Phospho-L-homoserine + H2O <=> L-Threonine + Orthophosphate (R01466, EC 4.2.3.1). Catalysed by threonine synthase: thrC (HV822_13040).

## Reaction sequence 11
(1) 3-Methyl-2-oxobutanoic acid + Acetyl-CoA <=> alpha-Isopropylmalate. alpha-Isopropylmalate + CoA <=> Acetyl-CoA + 3-Methyl-2-oxobutanoic acid + H2O (R01213, EC 2.3.3.13). Catalysed by 2-isopropylmalate synthase: leuA (HV822_05035), HV822_08965, HV822_11950.
(2) alpha-Isopropylmalate <=> (2R,3S)-3-Isopropylmalate. alpha-Isopropylmalate <=> 2-Isopropylmaleate + H2O (R03968, EC 4.2.1.33). Catalysed by 3-isopropylmalate/(R)-2-methylmalate dehydratase large subunit: leuC (HV822_01785); 3-isopropylmalate/(R)-2-methylmalate dehydratase small subunit: leuD (HV822_01780). Then: (2R,3S)-3-Isopropylmalate <=> 2-Isopropylmaleate + H2O (R04001, EC 4.2.1.33). Catalysed by 3-isopropylmalate/(R)-2-methylmalate dehydratase large subunit: leuC; 3-isopropylmalate/(R)-2-methylmalate dehydratase small subunit: leuD.
(3) (2R,3S)-3-Isopropylmalate => 4-Methyl-2-oxopentanoate. (2R,3S)-3-Isopropylmalate + NAD+ <=> (2S)-2-Isopropyl-3-oxosuccinate + NADH + H+ (R04426, EC 1.1.1.85). Catalysed by 3-isopropylmalate dehydrogenase: leuB (HV822_01775). Then: 4-Methyl-2-oxopentanoate + CO2 <=> (2S)-2-Isopropyl-3-oxosuccinate (R01652). Non-enzymatic.

## Reaction sequence 12
(1) D-Glucose 1-phosphate <=> dTDP-glucose. dTTP + D-Glucose 1-phosphate <=> Diphosphate + dTDP-glucose (R02328, EC 2.7.7.24). Catalysed by glucose-1-phosphate thymidylyltransferase: rfbA (HV822_14595).
(2) dTDP-glucose <=> dTDP-4-oxo-6-deoxy-D-glucose. dTDP-glucose <=> dTDP-4-oxo-6-deoxy-D-glucose + H2O (R06513, EC 4.2.1.46). Catalysed by dTDP-glucose 4,6-dehydratase: rfbB (HV822_14600).
(3) dTDP-4-oxo-6-deoxy-D-glucose <=> dTDP-4-dehydro-beta-L-rhamnose (R06514, EC 5.1.3.13). Catalysed by dTDP-4-dehydrorhamnose 3,5-epimerase: rfbC (HV822_14590).
(4) dTDP-4-dehydro-beta-L-rhamnose <=> dTDP-L-rhamnose. dTDP-L-rhamnose + NADP+ <=> dTDP-4-dehydro-beta-L-rhamnose + NADPH + H+ (R02777, EC 1.1.1.133). Catalysed by dTDP-4-dehydrorhamnose reductase: HV822_06880, rfbD (HV822_14585).

## Reaction sequence 13
(1) Chorismate <=> Prephenate (R01715, EC 5.4.99.5). Catalysed by chorismate mutase / prephenate dehydratase: pheA (HV822_02655).
(2) Prephenate <=> Phenylpyruvate. Prephenate <=> Phenylpyruvate + H2O + CO2 (R01373, EC 4.2.1.51). Catalysed by chorismate mutase / prephenate dehydratase: pheA.
(3) Phenylpyruvate <=> L-Phenylalanine. L-Phenylalanine + 2-Oxoglutarate <=> Phenylpyruvate + L-Glutamate (R00694, EC 2.6.1.57, 2.6.1.9). Catalysed by histidinol-phosphate aminotransferase: hisC; aromatic-amino-acid transaminase: HV822_01445.

## Reaction sequence 14
(1) Chorismate <=> Prephenate. Reaction R01715 (pheA), as in step 1 of reaction sequence 13.
(2) Prephenate <=> L-Arogenate. Oxaloacetate + L-Arogenate <=> L-Aspartate + Prephenate (R01731, EC 2.6.1.57). Catalysed by aromatic-amino-acid transaminase: HV822_01445.
(3) L-Arogenate <=> L-Tyrosine. L-Arogenate + NAD+ <=> L-Tyrosine + CO2 + NADH + H+ (R00732, EC 1.3.1.43). Catalysed by cyclohexadieny/prephenate dehydrogenase / 3-phosphoshikimate 1-carboxyvinyltransferase: HV822_02645.

## Reaction sequence 15
(1) L-Serine <=> O-Acetyl-L-serine. L-Serine + Acetyl-CoA <=> O-Acetyl-L-serine + CoA (R00586, EC 2.3.1.30). Catalysed by serine O-acetyltransferase: cysE (HV822_05100).

Name of this pathway: Biosynthesis of secondary metabolites - Halopseudomonas maritima
KEGG pathway harr01110
Class: Pathway map
